Nucleotide metabolism - Bacillaceae bacterium IKA-2
KEGG pathway bbam01232
Organism: Bacillaceae bacterium IKA-2 (Prokaryotes > Bacteria > Bacilli > unclassified Bacillaceae)
The steps and any description are KEGG's general ones. This genome's genes are matched to them by orthology.
Only part of this genome's gene assignments is listed here.
Class: Pathway map

Adenine ribonucleotide biosynthesis, IMP => ADP,ATP (module M00049, complete in this genome):
Step 1: IMP => N6-(1,2-Dicarboxyethyl)-AMP. Reaction R01135.
Step 2: N6-(1,2-Dicarboxyethyl)-AMP => AMP. N6-(1,2-Dicarboxyethyl)-AMP <=> Fumarate + AMP (R01083, EC 4.3.2.2). Catalysed by adenylosuccinate lyase: purB (RJD24_21220).
Step 3: AMP <=> ADP. Reaction R00127 or R00333.
Step 4: ADP <=> ATP. ATP + NDP <=> ADP + Nucleoside triphosphate (R00331, EC 2.7.4.6). Catalysed by nucleoside-diphosphate kinase: ndk (RJD24_06260).

Guanine ribonucleotide biosynthesis, IMP => GDP,GTP (module M00050, partly present):
Step 1: IMP => Xanthosine 5'-phosphate. IMP + NAD+ + H2O <=> Xanthosine 5'-phosphate + NADH + H+ (R01130, EC 1.1.1.205). Catalysed by IMP dehydrogenase: guaB (RJD24_01340).
Step 2: Xanthosine 5'-phosphate => GMP. ATP + Xanthosine 5'-phosphate + Ammonia <=> AMP + Diphosphate + GMP (R01230, EC 6.3.5.2). Catalysed by GMP synthase (glutamine-hydrolysing): guaA (RJD24_21265). Alternatively: ATP + Xanthosine 5'-phosphate + L-Glutamine + H2O <=> AMP + Diphosphate + GMP + L-Glutamate (R01231, EC 6.3.5.2). Catalysed by GMP synthase (glutamine-hydrolysing): guaA.
Step 3: GMP <=> GDP. Reaction R00332.
Step 4: GDP <=> GTP. ATP + GDP <=> ADP + GTP (R00330, EC 2.7.4.6). Catalysed by nucleoside-diphosphate kinase: ndk.

Deoxyribonucleotide biosynthesis, ADP/GDP/CDP/UDP => dATP/dGTP/dCTP/dUTP (module M00053, partly present):
Step 1: ADP => dADP. Reaction R02017.
Step 2: dADP <=> dATP. ATP + dADP <=> ADP + dATP (R01137, EC 2.7.4.6). Catalysed by nucleoside-diphosphate kinase: ndk.
Step 3: New starting compound: GDP => dGDP. Reaction R02019.
Step 4: dGDP <=> dGTP. ATP + dGDP <=> ADP + dGTP (R01857, EC 2.7.4.6). Catalysed by nucleoside-diphosphate kinase: ndk.
Step 5: New starting compound: CDP => dCDP. Reaction R02024.
Step 6: dCDP <=> dCTP. ATP + dCDP <=> ADP + dCTP (R02326, EC 2.7.4.6). Catalysed by nucleoside-diphosphate kinase: ndk.
Step 7: New starting compound: UDP <=> dUDP. Reaction R02018.
Step 8: dUDP <=> dUTP. ATP + dUDP <=> ADP + dUTP (R02331, EC 2.7.4.6). Catalysed by nucleoside-diphosphate kinase: ndk.

Pyrimidine ribonucleotide biosynthesis, UMP => UDP/UTP,CDP/CTP (module M00052, partly present):
Step 1: UMP <=> UDP. ATP + UMP <=> ADP + UDP (R00158, EC 2.7.4.22). Catalysed by uridylate kinase: pyrH (RJD24_13280).
Step 2: UDP <=> UTP. ATP + UDP <=> ADP + UTP (R00156, EC 2.7.4.6). Catalysed by nucleoside-diphosphate kinase: ndk.
Step 3: UTP => CTP. Reaction R00571 or R00573.
Step 4: CTP <=> CDP. ATP + CDP <=> ADP + CTP (R00570, EC 2.7.4.6). Catalysed by nucleoside-diphosphate kinase: ndk.

Further reactions:
  dTMP => dTDP. ATP + dTMP <=> ADP + dTDP (R02094, EC 2.7.4.9). Catalysed by dTMP kinase: tmk (RJD24_01150).
  dTDP <=> dTTP. ATP + dTDP <=> ADP + dTTP (R02093, EC 2.7.4.6). Catalysed by nucleoside-diphosphate kinase: ndk.
  Adenine => Hypoxanthine. Adenine + H2O <=> Hypoxanthine + Ammonia (R01244, EC 3.5.4.2). Catalysed by adenine deaminase: RJD24_21165.
  Hypoxanthine => IMP. IMP + Diphosphate <=> Hypoxanthine + 5-Phospho-alpha-D-ribose 1-diphosphate (R01132, EC 2.4.2.8). Catalysed by hypoxanthine phosphoribosyltransferase: hpt (RJD24_00950).
  GMP => IMP. IMP + Ammonia + NADP+ <=> GMP + NADPH + H+ (R01134, EC 1.7.1.7). Catalysed by GMP reductase: guaC (RJD24_09030).
  Guanine => GMP. GMP + Diphosphate <=> Guanine + 5-Phospho-alpha-D-ribose 1-diphosphate (R01229, EC 2.4.2.8). Catalysed by hypoxanthine phosphoribosyltransferase: hpt.
  Uracil => UMP. UMP + Diphosphate <=> Uracil + 5-Phospho-alpha-D-ribose 1-diphosphate (R00966, EC 2.4.2.9). Catalysed by uracil phosphoribosyltransferase: upp (RJD24_02125); pyrimidine operon attenuation protein / uracil phosphoribosyltransferase: pyrR (RJD24_13810).
  CMP <=> CDP. ATP + CMP <=> ADP + CDP (R00512, EC 2.7.4.25). Catalysed by CMP/dCMP kinase: cmk (RJD24_06150).
  Cytidine => Uridine. Cytidine + H2O <=> Uridine + Ammonia (R01878, EC 3.5.4.5). Catalysed by cytidine deaminase: RJD24_04480.
  dCMP => dUMP. dCMP + H2O <=> dUMP + Ammonia (R01663, EC 3.5.4.12). Catalysed by dCMP deaminase: RJD24_04330.
  dUMP => dUDP. ATP + dUMP <=> ADP + dUDP (R02098, EC 2.7.4.9). Catalysed by dTMP kinase: tmk.
  dCMP <=> dCDP. ATP + dCMP <=> ADP + dCDP (R01665, EC 2.7.4.25). Catalysed by CMP/dCMP kinase: cmk.
  Deoxycytidine => Deoxyuridine. Deoxycytidine + H2O <=> Deoxyuridine + Ammonia (R02485, EC 3.5.4.5). Catalysed by cytidine deaminase: RJD24_04480.
  Xanthine => Xanthosine 5'-phosphate. Xanthosine 5'-phosphate + Diphosphate <=> Xanthine + 5-Phospho-alpha-D-ribose 1-diphosphate (R02142, EC 2.4.2.8). Catalysed by hypoxanthine phosphoribosyltransferase: hpt.
  dIDP <=> dITP. ATP + dIDP <=> ADP + dITP (R03530, EC 2.7.4.6). Catalysed by nucleoside-diphosphate kinase: ndk.
  IDP <=> ITP. ATP + IDP <=> ADP + ITP (R00722, EC 2.7.4.6). Catalysed by nucleoside-diphosphate kinase: ndk.

Modules complete in this genome:
  Adenine ribonucleotide biosynthesis, IMP => ADP,ATP (M00049)
